Citric Acid Cycle in Enterobacter cloacae subsp. cloacae ATCC 13047
Subsystem of KBase model GCF_000025565.1, a genome-scale metabolic model of Enterobacter cloacae subsp. cloacae ATCC 13047. It holds 3 reactions and 11 genes.
The model file names no subsystems; reactions are grouped by the subsystem or pathway that their identifiers have in BiGG, VMH, KEGG or MetaCyc, so a group may be only a fragment of its pathway.

1. fumarate reductase (rxn08528_c0), EC 1.3.99.1
   Fumarate + 2-Demethylmenaquinol 8 <-> Succinate + 2-Demethylmenaquinone 8  (cytosol)
   Genes: (ECL_03009 and ECL_A135 and ECL_00558) or (ECL_03011 and ECL_03250 and ECL_03010 and ECL_00555 and ECL_00556) or (ECL_A135 and ECL_03009 and ECL_03008 and ECL_00557 and ECL_00558)

2. fumarate reductase (rxn08527_c0), EC 1.3.99.1
   Fumarate + Menaquinol 8 <-> Succinate + Menaquinone 8  (cytosol)
   Genes: (ECL_A135 and ECL_03009 and ECL_00558) or (ECL_03011 and ECL_03250 and ECL_03010 and ECL_00555 and ECL_00556) or (ECL_03009 and ECL_A135 and ECL_03008 and ECL_00557 and ECL_00558)

3. Malate dehydrogenase (menaquinone 8 as acceptor) (rxn08901_c0), EC 1.1.99.16
   L-Malate + Menaquinone 8 -> Oxaloacetate + Menaquinol 8  (cytosol)
   Genes: ECL_03512

Genes: ECL_A135, ECL_03009, ECL_00558, ECL_03011, ECL_03250, ECL_03010, ECL_00555, ECL_00556, ECL_03008, ECL_00557, ECL_03512